Pseudomonas_aeruginosa_H27930_SEED_model (liaochen1988/Source_code_for_Pseudomonas_Metabolomics_Paper): Lysine degradation
Organism: Pseudomonas aeruginosa
12 reactions and 12 genes.
The model file names no subsystems; reactions are grouped by the subsystem or pathway that their identifiers have in BiGG, VMH, KEGG or MetaCyc, so a group may be only a fragment of its pathway.

1. L-3-Aminobutyryl-CoA ammonia-lyase (rxn02170_c0), EC 4.3.1.14
   L-3-Aminobutyryl-CoA ⇌ NH3 + H+ + Crotonyl-CoA  (cytosol_0)
   Genes: fig|287.6617.peg.1685

2. Butanoyl-CoA:(acceptor) 2,3-oxidoreductase (rxn00868_c0), EC 1.3.1.44, 1.3.8.1
   NADH + H+ + Crotonyl-CoA → NAD + Butyryl-CoA  (cytosol_0)
   Genes: fig|287.6617.peg.2820 or fig|287.6617.peg.2579

3. 6-Amino-2-oxohexanoate cyclation (rxn02916_c0)
   2-Oxo-6-aminocaproate → H2O + H+ + delta1-Piperideine-2-carboxylate  (cytosol_0)
   Genes: unknown gene

4. L-Pipecolate:oxygen 1,6-oxidoreductase (rxn01580_c0), EC 1.5.3.7
   O2 + L-Pipecolate → H2O2 + H+ + delta1-Piperideine-6-L-carboxylate  (cytosol_0)
   Genes: fig|287.6617.peg.4271

5. rxn06515 (rxn06515_c0), EC 2.1.1.43, 2.1.1.59, 2.1.1.60
   S-Adenosyl-L-methionine + Protein lysine ⇌ S-Adenosyl-homocysteine + H+ + Protein N6-methyl-L-lysine  (cytosol_0)
   Genes: fig|287.6617.peg.1884

6. S-Adenosyl-L-methionine:cytochrome-c-L-lysine N6-methyltransferase (rxn06805_c0), EC 2.1.1.43, 2.1.1.59, 2.1.1.60
   S-Adenosyl-L-methionine + Protein N6,N6-dimethyl-L-lysine ⇌ S-Adenosyl-homocysteine + Protein N6,N6,N6-trimethyl-L-lysine  (cytosol_0)
   Genes: fig|287.6617.peg.1884

7. S-Adenosyl-L-methionine:cytochrome-c-L-lysine N6-methyltransferase (rxn06804_c0), EC 2.1.1.43, 2.1.1.59, 2.1.1.60
   S-Adenosyl-L-methionine + Protein N6-methyl-L-lysine ⇌ S-Adenosyl-homocysteine + H+ + Protein N6,N6-dimethyl-L-lysine  (cytosol_0)
   Genes: fig|287.6617.peg.1884

8. 5-Aminopentanamide amidohydrolase (rxn01630_c0), EC 3.5.1.30
   H2O + 5-Aminopentanamide → NH3 + 5-Aminopentanoate  (cytosol_0)
   Genes: fig|287.6617.peg.1450 or fig|287.6617.peg.1450

9. N2 D 1 carboxylethyl L lysine NADP oxidoreductase L lysine forming (rxn00314_c0), EC 1.5.1.16
   H2O + NADP + Lysopine ⇌ NADPH + Pyruvate + L-Lysine + H+  (cytosol_0)
   Genes: fig|287.6617.peg.422

10. L lysine carboxy lyase cadaverine forming (rxn00322_c0), EC 4.1.1.18
   L-Lysine + H+ → CO2 + Cadaverine  (cytosol_0)
   Genes: fig|287.6617.peg.3395

11. lysine racemase (rxn00320_c0), EC 5.1.1.5, 5.1.1.9
   L-Lysine ⇌ D-Lysine  (cytosol_0)
   Genes: fig|287.6617.peg.2039 or fig|287.6617.peg.3545 or fig|287.6617.peg.5754

12. D-2,6-Diaminohexanoic acid 5,6-aminomutase (rxn02045_c0), EC 5.4.3.4
   D-Lysine ⇌ 2,5-Diaminohexanoate  (cytosol_0)
   Genes: fig|287.6617.peg.1054